One subsystem of AGORA2 Escherichia coli KTE189, a genome-scale metabolic model of Escherichia coli KTE189, version 2.01: 12 reactions and 21 genes.

1. Alanyl Aminopeptidase (Cys-Gly), EC 3.4.11.1, 3.4.11.2, 3.4.11.23, 3.4.13.-, 3.4.13.18
   L-cysteinylglycine + H2O => L-cysteine + Glycine  (cytosol)
   Genes: (WP_001018194.1 or A13O_RS21965) or A13O_RS18785 or A13O_RS07100 or A13O_RS14690 or A13O_RS18190 or A13O_RS15480 or (WP_000133524.1 or A13O_RS06500) or (A13O_RS15480 or A13O_RS23155)
   Rhea 28786; KEGG R00899; MetaNetX MNXR95828

2. Gamma-Glutamylcysteine Synthetase, EC 6.3.2.2
   ATP + L-cysteine + L-glutamate => ADP + gamma-L-Glutamyl-L-cysteine + H+ + phosphate  (cytosol)
   Genes: A13O_RS05870 or WP_000611781.1
   Rhea 13288; KEGG R00894; MetaNetX MNXR100074

3. Glutathione Synthetase, EC 6.3.2.3
   ATP + gamma-L-Glutamyl-L-cysteine + Glycine => ADP + Reduced glutathione + H+ + phosphate  (cytosol)
   Genes: A13O_RS04565
   Rhea 13560; KEGG R00497; MetaNetX MNXR100450

4. Glutathione: 15-HPETE oxidoreductase
   15(S)-HPETE(1-) + 2 Reduced glutathione <=> Oxidized glutathione + H2O + (15S)-15-Hydroxy-5,8,11-cis-13-trans-eicosatetraenoate  (cytosol)
   Genes: A13O_RS10760 or WP_001154199.1

5. glutathione disulfide reductase, EC 1.8.1.7
   2 Reduced glutathione + NADP+ <=> Oxidized glutathione + H+ + NADPH  (cytosol)
   Genes: A13O_RS01500
   MetaNetX MNXR2826

6. Glutathione Peroxidase, EC 1.11.1.9
   2 Reduced glutathione + Hydrogen peroxide => Oxidized glutathione + 2 H2O  (cytosol)
   Genes: (A13O_RS10760 or WP_001154199.1) or (WP_001154199.1 or A13O_RS10760)
   MetaNetX MNXR2828

7. Glutathione:poly(4-glutamyl-cysteinyl)glycine 4-glutamylcysteinyltransferase
   (gamma-Glutamylcysteine)n-glycine + Reduced glutathione <=> [Glu(-Cys)]n+1-Gly + Glycine  (cytosol)
   Genes: WP_000595130.1

8. 5-Oxoproline Amidohydrolase (ATP-Hydrolysing) (Ir), EC 3.5.2.9
   5-oxoprolinate + ATP + 2 H2O => ADP + L-glutamate + H+ + phosphate  (cytosol)
   Genes: A13O_RS04610 or WP_000105562.1
   MetaNetX MNXR33124

9. (5-Glutamyl)-peptide:amino-acid 5-glutamyltransferase, EC 2.3.2.2
   L-3-Cyanoalanine + L-glutamate + H+ <=> gamma-Glutamyl-beta-cyanoalanine + H2O  (cytosol)
   Genes: A13O_RS01800
   MetaNetX MNXR74185

10. (5-Glutamyl)-peptide:amino-acid 5-glutamyltransferase, EC 2.3.2.2
   L-3-Cyanoalanine + L-glutamate + 2 H+ => gamma-Glutamyl-3-aminopropiononitrile + CO2 + H2O  (cytosol)
   Genes: A13O_RS01800
   MetaNetX MNXR79647

11. Gamma-glutamyltransferase, EC 2.3.2.2
   L-cysteinylglycine + L-glutamate => Reduced glutathione + H2O  (cytosol)
   Genes: A13O_RS01800
   MetaNetX MNXR31648

12. trypanothione:hydroperoxide oxidoreductase
   N1,N8-Bis(glutathionyl)spermidine + Hydroperoxide <=> H2O + ROH + Trypanothione disulfide  (cytosol)
   Genes: WP_001068682.1

Subsystem: Glutathione metabolism